Transport in Pseudomonas putida KT2440
Subsystem of Pp12_14_07_ (auz107/DS_Lab), a genome-scale metabolic model of Pseudomonas putida KT2440. It holds 133 reactions and 95 genes.

1. ketogluconate transport via diffusion (extracellular to periplasm) (2DHGLCNtex)
   2-Dehydro-D-gluconate [extracellular] <=> 2-Dehydro-D-gluconate [periplasm]

2. 2-ketogluconate transporter (2DHGLCNkt_tpp)
   2-Dehydro-D-gluconate [periplasm] + H+ [periplasm] => 2-Dehydro-D-gluconate [cytoplasm] + H+ [cytoplasm]
   Genes: PP_3377

3. DHCINM transport via diffusion (extracellular to periplasm) (34DHCINMtex)
   3,4-Dihydroxy-trans-cinnamate [extracellular] <=> 3,4-Dihydroxy-trans-cinnamate [periplasm]

4. DHCINM transport via diffusion ( periplasm) (34DHCINMtpp)
   3,4-Dihydroxy-trans-cinnamate [periplasm] <=> 3,4-Dihydroxy-trans-cinnamate [cytoplasm]

5. 3-oxoadipate transport (e) (3OXOADPt_ex)
   3-Oxoadipate [extracellular] <=> 3-Oxoadipate [periplasm]

6. 4-Hydroxybenzoate  transport (ex) (4HBZte)
   4-Hydroxybenzoate [extracellular] <=> 4-Hydroxybenzoate [periplasm]

7. 4-aminobutyrate transport via diffusion (extracellular to periplasm) (ABUTtex)
   4-Aminobutanoate [extracellular] <=> 4-Aminobutanoate [periplasm]

8. 4-aminobutyrate transport in via proton symport (periplasm) (ABUTt2pp)
   4-Aminobutanoate [periplasm] + H+ [periplasm] => 4-Aminobutanoate [cytoplasm] + H+ [cytoplasm]
   Genes: PP_4106

9. cis-aconitate transport, external (ACONCtex)
   cis-Aconitate [extracellular] <=> cis-Aconitate [periplasm]
   Genes: PP_1419

10. alpha-ketoglutarate transport via diffusion (extracellular to periplasm) (AKGtex)
   2-Oxoglutarate [extracellular] <=> 2-Oxoglutarate [periplasm]

11. 2-oxoglutarate reversible transport via symport (periplasm) (AKGt2rpp)
   2-Oxoglutarate [periplasm] + H+ [periplasm] <=> 2-Oxoglutarate [cytoplasm] + H+ [cytoplasm]
   Genes: PP_1400

12. L-alanine transport via diffusion (extracellular to periplasm) (ALAtex)
   L-Alanine [extracellular] <=> L-Alanine [periplasm]

13. L-arginine transport via diffusion (extracellular to periplasm) (ARGtex)
   L-Arginine [extracellular] <=> L-Arginine [periplasm]
   Genes: PP_1206

14. arginine/ornithine antiporter (periplasm) (ARGORNt7pp)
   Ornithine [cytoplasm] + L-Arginine [periplasm] <=> L-Arginine [cytoplasm] + Ornithine [periplasm]
   Genes: PP_1002

15. L-arginine transport via ABC system (periplasm) (ARGabcpp), EC 3.6.3.21
   ATP [cytoplasm] + H2O [cytoplasm] + L-Arginine [periplasm] => ADP [cytoplasm] + L-Arginine [cytoplasm] + H+ [cytoplasm] + Phosphate [cytoplasm]
   Genes: (PP_1297 and PP_1299 and PP_1300 and PP_1298) or (PP_4483 and PP_4484 and PP_4485 and PP_4486)

16. L-aspartate transport via diffusion (extracellular to periplasm) (ASPtex)
   L-Aspartate [extracellular] <=> L-Aspartate [periplasm]

17. L-aspartate transport via ABC system (periplasm) (ASPabcpp), EC 3.6.3.21
   ATP [cytoplasm] + H2O [cytoplasm] + L-Aspartate [periplasm] => ADP [cytoplasm] + L-Aspartate [cytoplasm] + H+ [cytoplasm] + Phosphate [cytoplasm]
   Genes: (PP_1068 and PP_1069 and PP_1070 and PP_1071) or (PP_1297 and PP_1299 and PP_1300 and PP_1298)

18. Aspartate transport via proton symport (2 H) (periplasm) (ASPt2_2pp)
   L-Aspartate [periplasm] + 2 H+ [periplasm] => L-Aspartate [cytoplasm] + 2 H+ [cytoplasm]
   Genes: PP_1188

19. catechol transport via diffusion (extracellular to periplasm) (CATECHOLtex)
   Catechol [extracellular] <=> Catechol [periplasm]

20. catechol transport via diffusion ( periplasm) (CATECHOLtpp)
   Catechol [periplasm] <=> Catechol [cytoplasm]

21. choline transport via diffusion (extracellular to periplasm) (CHLtex)
   Choline [extracellular] <=> Choline [periplasm]

22. Choline sulfate transport difusion (CHOLS_ex)
   Choline sulfate [extracellular] <=> Choline sulfate [periplasm]
   Genes: PP_1654

23. citrate transport via diffusion (extracellular to periplasm) (CITtex)
   Citrate [extracellular] <=> Citrate [periplasm]
   Genes: PP_1419

24. citrate transport in via proton symport (CITt_kt)
   Citrate [periplasm] + H+ [periplasm] <=> Citrate [cytoplasm] + H+ [cytoplasm]
   Genes: PP_0147 or PP_2057 or PP_2703

25. CO2 transport via diffusion (extracellular to periplasm) (CO2tex)
   CO2 [extracellular] <=> CO2 [periplasm]

26. CO2 transporter via diffusion (periplasm) (CO2tpp)
   CO2 [periplasm] <=> CO2 [cytoplasm]

27. cobalt (Co+2) transport via diffusion (extracellular to periplasm) (COBALT2tex)
   Co2+ [extracellular] <=> Co2+ [periplasm]

28. cobalt transport in via permease (no H+) (COBALT2tpp)
   Co2+ [periplasm] => Co2+ [cytoplasm]
   Genes: PP_2955

29. conyferyl alcohol transport via diffusion (extracellular to periplasm) (CONFRLtex)
   Coniferol [extracellular] <=> Coniferol [periplasm]

30. conyferyl alcohol transport via diffusion ( periplasm) (CONFRLtpp)
   Coniferol [periplasm] <=> Coniferol [cytoplasm]

31. L-carnitine transport via ABC system (periplasm) (CRNabcpp)
   ATP [cytoplasm] + H2O [cytoplasm] + L-Carnitine [periplasm] => ADP [cytoplasm] + L-Carnitine [cytoplasm] + H+ [cytoplasm] + Phosphate [cytoplasm]
   Genes: PP_0868 and (PP_0869 or PP_0871) and PP_0870

32. L-cysteine transport via diffusion (extracellular to periplasm) (CYStex)
   L-Cysteine [extracellular] <=> L-Cysteine [periplasm]

33. L-cysteine uptake via ABC system (periplasm) (CYSabcpp), EC 3.6.3.21
   ATP [cytoplasm] + H2O [cytoplasm] + L-Cysteine [periplasm] => ADP [cytoplasm] + L-Cysteine [cytoplasm] + H+ [cytoplasm] + Phosphate [cytoplasm]
   Genes: PP_0225 and PP_0227 and PP_0226

34. D-lactate transport via diffusion (extracellular to periplasm) (D_LACtex)
   D-Lactate [extracellular] <=> D-Lactate [periplasm]

35. D-lactate transport via proton symport (periplasm) (D_LACt2pp)
   H+ [periplasm] + D-Lactate [periplasm] <=> H+ [cytoplasm] + D-Lactate [cytoplasm]
   Genes: PP_4735

36. Decanoate transport via diffusion (extracellular to periplasm) (DCAtex)
   Decanoate (n-C10:0) [extracellular] <=> Decanoate (n-C10:0) [periplasm]

37. Fatty acid (dodecanoate) transport via diffusion (extracellular to periplasm) (DDCAtex)
   Dodecanoate (n-C12:0) [extracellular] <=> Dodecanoate (n-C12:0) [periplasm]

38. ethanesulfonate transport via diffusion (extracellular to periplasm) (ETHSO3tex)
   ethanesulfonate [extracellular] <=> ethanesulfonate [periplasm]
   Genes: PP_0234

39. ethanesulfonate transport via ABC system (periplasm) (ETHSO3abcpp)
   ATP [cytoplasm] + H2O [cytoplasm] + ethanesulfonate [periplasm] => ADP [cytoplasm] + ethanesulfonate [cytoplasm] + H+ [cytoplasm] + Phosphate [cytoplasm]
   Genes: (PP_0237 and PP_0240 and PP_0239) or (PP_0233 and PP_0232 and PP_0231)

40. iron (II) transport via ABC system (FE2abc)
   ATP [cytoplasm] + H2O [cytoplasm] + Fe2+ [extracellular] => ADP [cytoplasm] + Fe2+ [cytoplasm] + H+ [cytoplasm] + Phosphate [cytoplasm]
   Genes: PP_4881 and PP_4882 and PP_1078

41. iron (II) transport (FE2t1)
   Fe2+ [extracellular] <=> Fe2+ [cytoplasm]

42. ferulate transport via diffusion (extracellular to periplasm) (FERtex)
   Ferulate [extracellular] <=> Ferulate [periplasm]

43. ferulate transport via diffusion ( periplasm ) (FERtpp)
   Ferulate [periplasm] <=> Ferulate [cytoplasm]

44. Fumarate transport via diffusion (extracellular to periplasm) (FUMtex)
   Fumarate [extracellular] <=> Fumarate [periplasm]

45. Fumarate transport via proton symport (2 H) (periplasm) (FUMt2_2pp)
   Fumarate [periplasm] + 2 H+ [periplasm] => Fumarate [cytoplasm] + 2 H+ [cytoplasm]
   Genes: PP_1188

46. D-gluconate transport via diffusion (extracellular to periplasm) (GLCNtex)
   D-Gluconate [extracellular] <=> D-Gluconate [periplasm]

47. D-gluconate transport via proton symport, reversible (periplasm) (GLCNt2rpp)
   D-Gluconate [periplasm] + H+ [periplasm] <=> D-Gluconate [cytoplasm] + H+ [cytoplasm]
   Genes: PP_3417

48. D-glucose transport via ABC system (periplasm) (GLCabcpp), EC 3.6.3.17
   ATP [cytoplasm] + H2O [cytoplasm] + D-Glucose [periplasm] => ADP [cytoplasm] + D-Glucose [cytoplasm] + H+ [cytoplasm] + Phosphate [cytoplasm]
   Genes: PP_1015 and PP_1016 and PP_1017 and PP_1018

49. L-glutamate transport via diffusion (extracellular to periplasm) (GLUtex)
   L-Glutamate [extracellular] <=> L-Glutamate [periplasm]
   Genes: PP_0883

50. L-glutamate transport via ABC system (periplasm) (GLUabcpp), EC 3.6.3.21
   ATP [cytoplasm] + H2O [cytoplasm] + L-Glutamate [periplasm] => ADP [cytoplasm] + L-Glutamate [cytoplasm] + H+ [cytoplasm] + Phosphate [cytoplasm]
   Genes: (PP_1068 and PP_1069 and PP_1070 and PP_1071) or (PP_1297 and PP_1299 and PP_1300 and PP_1298)

51. Na+/glutamate symport (periplasm) (GLUt4pp)
   L-Glutamate [periplasm] + Sodium [periplasm] => L-Glutamate [cytoplasm] + Sodium [cytoplasm]
   Genes: PP_0996

52. Glyceraldehyde transport via diffusion (extracellular to periplasm) (GLYALDtex)
   D-Glyceraldehyde [extracellular] <=> D-Glyceraldehyde [periplasm]

53. Glycine betaine transport via diffusion (extracellular to periplasm) (GLYBtex)
   Glycine betaine [extracellular] <=> Glycine betaine [periplasm]

54. glycolate transport via diffusion (extracellular to periplasm) (GLYCLTtex)
   Glycolate [extracellular] <=> Glycolate [periplasm]

55. glycolate transport via proton symport, reversible (periplasm) (GLYCLTt2rpp)
   Glycolate [periplasm] + H+ [periplasm] <=> Glycolate [cytoplasm] + H+ [cytoplasm]
   Genes: PP_4735

56. glycerol transport via diffusion (extracellular to periplasm) (GLYCtex)
   Glycerol [extracellular] <=> Glycerol [periplasm]
   Genes: PP_1019 or PP_1445

57. Glycine transport via diffusion (extracellular to periplasm) (GLYtex)
   Glycine [extracellular] <=> Glycine [periplasm]
   Genes: PP_0883

58. glycine transport via ABC system (GLYabcpp)
   ATP [cytoplasm] + H2O [cytoplasm] + Glycine [periplasm] <=> ADP [cytoplasm] + Glycine [cytoplasm] + H+ [cytoplasm] + Phosphate [cytoplasm]
   Genes: PP_1297 and PP_1299 and PP_1300 and PP_1298

59. H2O transport via diffusion (extracellular to periplasm) (H2Otex)
   H2O [extracellular] <=> H2O [periplasm]

60. H2O transport via diffusion (periplasm) (H2Otpp)
   H2O [periplasm] <=> H2O [cytoplasm]

61. hydrogen transport via diffusion (extracellular to periplasm) (H2tex)
   H2 [extracellular] <=> H2 [periplasm]

62. hydrogen transport diffusion (periplasm) (H2tpp)
   H2 [periplasm] <=> H2 [cytoplasm]

63. bicarbonate transport (Na/HCO3 cotransport) (HCO3_NAt)
   Bicarbonate [extracellular] + Sodium [extracellular] <=> Bicarbonate [cytoplasm] + Sodium [cytoplasm]

64. Hexadecanoate transport via diffusion (extracellular to periplasm) (HDCAtex)
   Hexadecanoate (n-C16:0) [extracellular] <=> Hexadecanoate (n-C16:0) [periplasm]

65. L-histidine transport via diffusion (extracellular to periplasm) (HIStex)
   L-Histidine [extracellular] <=> L-Histidine [periplasm]
   Genes: PP_0799

66. L-histidine transport via ABC system (periplasm) (HISabcpp), EC 3.6.3.21
   ATP [cytoplasm] + H2O [cytoplasm] + L-Histidine [periplasm] => ADP [cytoplasm] + H+ [cytoplasm] + L-Histidine [cytoplasm] + Phosphate [cytoplasm]
   Genes: PP_1297 and PP_1299 and PP_1300 and PP_1298

67. Hexanoate transport via diffusion (extracellular to periplasm) (HXAtex)
   Hexanoate (n-C6:0) [extracellular] <=> Hexanoate (n-C6:0) [periplasm]

68. proton transport via diffusion (extracellular to periplasm) (Htex)
   H+ [extracellular] <=> H+ [periplasm]

69. isocitrate transport, external (ICITtex)
   Isocitrate [extracellular] <=> Isocitrate [periplasm]
   Genes: PP_1419

70. isocitrate transport in via proton symport (ICITt_kt)
   H+ [periplasm] + Isocitrate [periplasm] <=> H+ [cytoplasm] + Isocitrate [cytoplasm]
   Genes: PP_0147 or PP_2057 or PP_2703

71. L-isoleucine transport via diffusion (extracellular to periplasm) (ILEtex)
   L-Isoleucine [extracellular] <=> L-Isoleucine [periplasm]

72. L-isoleucine transport via ABC system (periplasm) (ILEabcpp)
   ATP [cytoplasm] + H2O [cytoplasm] + L-Isoleucine [periplasm] => ADP [cytoplasm] + H+ [cytoplasm] + L-Isoleucine [cytoplasm] + Phosphate [cytoplasm]
   Genes: (PP_1137 and PP_1138 and PP_1139 and PP_1140 and PP_1141) or (PP_1297 and PP_1299 and PP_1300 and PP_1298) or (PP_4863 and PP_4864 and PP_4866 and PP_4867 and PP_4865)

73. isethionate transport via diffusion (extracellular to periplasm) (ISETACtex)
   Isethionic acid [extracellular] <=> Isethionic acid [periplasm]
   Genes: PP_0234

74. isethionate transport via ABC system (periplasm) (ISETACabcpp)
   ATP [cytoplasm] + H2O [cytoplasm] + Isethionic acid [periplasm] => ADP [cytoplasm] + H+ [cytoplasm] + Isethionic acid [cytoplasm] + Phosphate [cytoplasm]
   Genes: (PP_0237 and PP_0240 and PP_0239) or (PP_0233 and PP_0232 and PP_0231)

75. L-lactate transport via diffusion (extracellular to periplasm) (L_LACtex)
   L-Lactate [extracellular] <=> L-Lactate [periplasm]

76. L-lactate reversible transport via proton symport (periplasm) (L_LACt2rpp)
   H+ [periplasm] + L-Lactate [periplasm] <=> H+ [cytoplasm] + L-Lactate [cytoplasm]
   Genes: PP_4735

77. L-leucine transport via diffusion (extracellular to periplasm) (LEUtex)
   L-Leucine [extracellular] <=> L-Leucine [periplasm]

78. L-leucine transport via ABC system (periplasm) (LEUabcpp)
   ATP [cytoplasm] + H2O [cytoplasm] + L-Leucine [periplasm] => ADP [cytoplasm] + H+ [cytoplasm] + L-Leucine [cytoplasm] + Phosphate [cytoplasm]
   Genes: (PP_1137 and PP_1138 and PP_1139 and PP_1140 and PP_1141) or (PP_1297 and PP_1299 and PP_1300 and PP_1298) or (PP_4863 and PP_4864 and PP_4866 and PP_4867 and PP_4865)

79. m-xylene  outer membrane porin transport (M_Xylt1)
   m-Xylene [extracellular] <=> m-Xylene [periplasm]

80. passive diffusion (M_XYLtpp)
   m-Xylene [periplasm] <=> m-Xylene [cytoplasm]

81. Malate transport via diffusion (extracellular to periplasm) (MALtex)
   L-Malate [extracellular] <=> L-Malate [periplasm]

82. Malate transport via proton symport (2 H) (periplasm) (MALt2_2pp)
   2 H+ [periplasm] + L-Malate [periplasm] => 2 H+ [cytoplasm] + L-Malate [cytoplasm]
   Genes: PP_1188

83. L-methionine transport via diffusion (extracellular to periplasm) (METtex)
   L-Methionine [extracellular] <=> L-Methionine [periplasm]

84. L-methionine transport via ABC system (periplasm) (METabcpp)
   ATP [cytoplasm] + H2O [cytoplasm] + L-Methionine [periplasm] => ADP [cytoplasm] + H+ [cytoplasm] + L-Methionine [cytoplasm] + Phosphate [cytoplasm]
   Genes: PP_1297 and PP_1299 and PP_1300 and PP_1298

85. methanesulfonate transport via diffusion (extracellular to periplasm) (MSO3tex)
   methanesulfonate [extracellular] <=> methanesulfonate [periplasm]
   Genes: PP_0234

86. methanesulfonate transport via ABC system (periplasm) (MSO3abcpp)
   ATP [cytoplasm] + H2O [cytoplasm] + methanesulfonate [periplasm] => ADP [cytoplasm] + H+ [cytoplasm] + methanesulfonate [cytoplasm] + Phosphate [cytoplasm]
   Genes: (PP_0237 and PP_0240 and PP_0239) or (PP_0233 and PP_0232 and PP_0231)

87. sodium proton antiporter (H:NA is 1.5) (periplasm) (NAt3_1p5pp)
   2 Sodium [cytoplasm] + 3 H+ [periplasm] => 3 H+ [cytoplasm] + 2 Sodium [periplasm]
   Genes: PP_4031

88. sodium transport via diffusion (extracellular to periplasm) (NAtex)
   Sodium [extracellular] <=> Sodium [periplasm]

89. ammonia transport via diffusion (extracellular to periplasm) (NH4tex)
   Ammonium [extracellular] <=> Ammonium [periplasm]

90. ammonia reversible transport (periplasm) (NH4tpp)
   Ammonium [periplasm] <=> Ammonium [cytoplasm]
   Genes: PP_5233

91. nickel transport via diffusion (extracellular to periplasm) (NI2tex)
   nickel [extracellular] <=> nickel [periplasm]

92. nickel transport via ABC system (uptake, periplasm) (NI2uabcpp), EC 3.6.3.24
   ATP [cytoplasm] + H2O [cytoplasm] + nickel [periplasm] => ADP [cytoplasm] + H+ [cytoplasm] + nickel [cytoplasm] + Phosphate [cytoplasm]
   Genes: PP_3342 and PP_3343 and PP_3344 and PP_3345 and PP_3346

93. nitrite transport via diffusion (extracellular to periplasm) (NO2tex)
   Nitrite [extracellular] <=> Nitrite [periplasm]

94. nitrite transport in via proton symport, reversible (periplasm) (NO2t2rpp)
   H+ [periplasm] + Nitrite [periplasm] <=> H+ [cytoplasm] + Nitrite [cytoplasm]
   Genes: PP_1156

95. oxygen transport via diffusion (extracellular to periplasm) (O2tex)
   O2 [extracellular] <=> O2 [periplasm]

96. o2 transport via diffusion (periplasm) (O2tpp)
   O2 [periplasm] <=> O2 [cytoplasm]

97. Octanoate transport via diffusion (extracellular to periplasm) (OCTAtex)
   octanoate (n-C8:0) [extracellular] <=> octanoate (n-C8:0) [periplasm]

98. p-xylene  outer membrane porin transport (P_Xylt1)
   p-methyltoluene [extracellular] <=> p-methyltoluene [periplasm]

99. passive diffusion (P_XYLtpp)
   p-methyltoluene [periplasm] <=> p-methyltoluene [cytoplasm]

100. pentasulfonate transport via diffusion (extracellular to periplasm) (PENTSOtex)
   pentanesulfonate [extracellular] <=> pentanesulfonate [periplasm]
   Genes: PP_0234

101. pentanesulfonate transport via ABC system (periplasm) (pentso3abcpp)
   ATP [cytoplasm] + H2O [cytoplasm] + pentanesulfonate [periplasm] => ADP [cytoplasm] + H+ [cytoplasm] + pentanesulfonate [cytoplasm] + Phosphate [cytoplasm]
   Genes: (PP_0237 and PP_0240 and PP_0239) or (PP_0233 and PP_0232 and PP_0231)

102. L-phenylalanine transport via diffusion (extracellular to periplasm) (PHEtex)
   L-Phenylalanine [extracellular] <=> L-Phenylalanine [periplasm]

103. L-phenylalanine reversible transport via proton symport (periplasm) (PHEt2rpp)
   H+ [periplasm] + L-Phenylalanine [periplasm] <=> H+ [cytoplasm] + L-Phenylalanine [cytoplasm]
   Genes: PP_4492 or PP_4495

104. phosphate transport via diffusion (extracellular to periplasm) (PItex)
   Phosphate [extracellular] <=> Phosphate [periplasm]

105. phosphate transport via ABC system (uptake, periplasm) (PIuabcpp), EC 3.6.3.27
   ATP [cytoplasm] + H2O [cytoplasm] + Phosphate [periplasm] => ADP [cytoplasm] + H+ [cytoplasm] + 2 Phosphate [cytoplasm]
   Genes: (PP_2658 and PP_2659 and PP_2657 and PP_2656) or (PP_5327 and PP_5326 and PP_5328 and PP_5329)

106. L-proline transport via diffusion (extracellular to periplasm) (PROtex)
   L-Proline [extracellular] <=> L-Proline [periplasm]
   Genes: PP_5250

107. putrescine transport via diffusion (extracellular to periplasm) (PTRCtex)
   Putrescine [extracellular] <=> Putrescine [periplasm]

108. putrescine transport via ABC system (periplasm) (PTRCabcpp), EC 3.6.3.31
   ATP [cytoplasm] + H2O [cytoplasm] + Putrescine [periplasm] => ADP [cytoplasm] + H+ [cytoplasm] + Phosphate [cytoplasm] + Putrescine [cytoplasm]
   Genes: (PP_0411 and PP_0413 and PP_0414 and PP_0412) or (PP_5180 and PP_5179 and PP_5178 and PP_5177) or (PP_5182 and PP_5179 and PP_5178 and PP_5177)

109. Quinate transport via diffusion (extracellular to periplasm) (QUINtex)
   Quinate [extracellular] <=> Quinate [periplasm]
   Genes: PP_3570

110. Quinate/proton symport transport (QUINtpp)
   H+ [periplasm] + Quinate [periplasm] <=> H+ [cytoplasm] + Quinate [cytoplasm]

111. ribose transport via diffusion (extracellular to periplasm) (RIBtex)
   D-Ribose [extracellular] <=> D-Ribose [periplasm]

112. L-serine transport via diffusion (extracellular to periplasm) (SERtex)
   L-Serine [extracellular] <=> L-Serine [periplasm]

113. L-serine reversible transport via proton symport (periplasm) (SERt2rpp)
   H+ [periplasm] + L-Serine [periplasm] <=> H+ [cytoplasm] + L-Serine [cytoplasm]
   Genes: PP_3589

114. sulfate transport via diffusion (extracellular to periplasm) (SO4tex)
   Sulfate [extracellular] <=> Sulfate [periplasm]

115. spermidine transport via diffusion (extracellular to periplasm) (SPMDtex)
   Spermidine [extracellular] <=> Spermidine [periplasm]

116. spermidine transport via ABC system (periplasm) (SPMDabcpp), EC 3.6.3.31
   ATP [cytoplasm] + H2O [cytoplasm] + Spermidine [periplasm] => ADP [cytoplasm] + H+ [cytoplasm] + Phosphate [cytoplasm] + Spermidine [cytoplasm]
   Genes: PP_0411 and PP_0413 and PP_0414 and PP_0412

117. succinate transport via diffusion (extracellular to periplasm) (SUCCtex)
   Succinate [extracellular] <=> Succinate [periplasm]

118. succinate transport via proton symport (2 H) (periplasm) (SUCCt2_2pp)
   2 H+ [periplasm] + Succinate [periplasm] => 2 H+ [cytoplasm] + Succinate [cytoplasm]
   Genes: PP_1188

119. T4HCINNM transport via diffusion (extracellular to periplasm) (T4HCINNMtex)
   trans-4-Hydroxycinnamate [extracellular] <=> trans-4-Hydroxycinnamate [periplasm]

120. T4HCINNM transport via diffusion (periplasm) (T4HCINNMtpp)
   trans-4-Hydroxycinnamate [periplasm] <=> trans-4-Hydroxycinnamate [cytoplasm]

121. taurine transport via diffusion (extracellular to periplasm) (TAURtex)
   Taurine [extracellular] <=> Taurine [periplasm]
   Genes: PP_0234

122. taurine transport via ABC system (periplasm) (TAURabcpp), EC 3.6.3.36
   ATP [cytoplasm] + H2O [cytoplasm] + Taurine [periplasm] => ADP [cytoplasm] + H+ [cytoplasm] + Phosphate [cytoplasm] + Taurine [cytoplasm]
   Genes: (PP_0233 and PP_0232 and PP_0231) or (PP_0237 and PP_0240 and PP_0239)

123. L-threonine transport via ABC system (periplasm) (THRabcpp)
   ATP [cytoplasm] + H2O [cytoplasm] + L-Threonine [periplasm] => ADP [cytoplasm] + H+ [cytoplasm] + Phosphate [cytoplasm] + L-Threonine [cytoplasm]
   Genes: PP_1137 and PP_1138 and PP_1139 and PP_1140 and PP_1141

124. thiosulfate transport via diffusion (extracellular to periplasm) (TSULtex)
   Thiosulfate [extracellular] <=> Thiosulfate [periplasm]

125. Tetradecanoate transport via diffusion (extracellular to periplasm) (TTDCAtex)
   tetradecanoate (n-C14:0) [extracellular] <=> tetradecanoate (n-C14:0) [periplasm]

126. L-tyrosine transport via diffusion (extracellular to periplasm) (TYRtex)
   L-Tyrosine [extracellular] <=> L-Tyrosine [periplasm]
   Genes: PP_3630

127. L-tyrosine reversible transport via proton symport (periplasm) (TYRt2rpp)
   H+ [periplasm] + L-Tyrosine [periplasm] <=> H+ [cytoplasm] + L-Tyrosine [cytoplasm]
   Genes: PP_4492 or PP_4495

128. L-valine transport via diffusion (extracellular to periplasm) (VALtex)
   L-Valine [extracellular] <=> L-Valine [periplasm]

129. L-valine transport via ABC system (periplasm) (VALabcpp)
   ATP [cytoplasm] + H2O [cytoplasm] + L-Valine [periplasm] => ADP [cytoplasm] + H+ [cytoplasm] + Phosphate [cytoplasm] + L-Valine [cytoplasm]
   Genes: (PP_1137 and PP_1138 and PP_1139 and PP_1140 and PP_1141) or (PP_1297 and PP_1299 and PP_1300 and PP_1298) or (PP_1137 and PP_1138 and PP_1139 and PP_1140 and PP_1141) or (PP_4863 and PP_4864 and PP_4866 and PP_4867 and PP_4865)

130. Vanillin transport via diffusion (extracellular to periplasm) (VANLNtex)
   Vanillin [extracellular] <=> Vanillin [periplasm]
   Genes: PP_3739

131. Vanillin/proton symport transport (VNLNpp)
   H+ [periplasm] + Vanillin [periplasm] <=> H+ [cytoplasm] + Vanillin [cytoplasm]
   Genes: PP_3740

132. Vanillate transport via diffusion (extracellular to periplasm) (VANLTtex)
   Vanillate [extracellular] <=> Vanillate [periplasm]
   Genes: PP_3739

133. Vanillate/proton symport transport (VANKpp)
   H+ [periplasm] + Vanillate [periplasm] <=> H+ [cytoplasm] + Vanillate [cytoplasm]
   Genes: PP_3740